One subsystem of Core_model_1_0_0_alpha (Subasree514/Flux_Simulations), a genome-scale metabolic model of an organism or community that the file does not name: 13 reactions.

- L-Phenylalanine <-> cinnamate + NH3 in the cytoplasm. Phenylalanine Ammonia Lyase (EC 4.3.1.24), no gene assigned.
- H+ + cinnamate + NADPH + OXYGEN-MOLECULE -> COUMARATE + H2O + NADP in the cytoplasm. TRANS-CINNAMATE-4-MONOOXYGENASE-RXN (EC 1.14.13.11), no gene assigned.
- COUMARATE + ATP + CO-A -> P-COUMAROYL-COA + PPi + AMP in the cytoplasm. 4-COUMARATE--COA-LIGASE-RXN (EC 6.2.1.12), no gene assigned.
- P-COUMAROYL-COA + SHIKIMATE -> trans-5-O-(4-coumaroyl)shikimate + CO-A in the cytoplasm. 2.3.1.133-RXN, no gene assigned.
- CO-A + ATP + FERULIC-ACID -> AMP + PPi + FERULOYL-COA in the cytoplasm. 6.2.1.34-RXN, no gene assigned.
- CO-A + CAFFEOYLSHIKIMATE -> SHIKIMATE + CAFFEOYL-COA in the cytoplasm. RXN-2621 (EC 2.3.1.-), no gene assigned.
- H+ + trans-5-O-(4-coumaroyl)shikimate + NADPH + OXYGEN-MOLECULE -> NADP + CAFFEOYLSHIKIMATE + H2O in the cytoplasm. RXN-2581 (EC 1.14.13.36), no gene assigned.
- H+ + COUMARATE + NADPH + OXYGEN-MOLECULE -> H2O + trans-caffeate + NADP in the cytoplasm. RXN-1103 (EC 1.14.13.-), no gene assigned.
- trans-caffeate + S-ADENOSYLMETHIONINE -> ADENOSYL-HOMO-CYS + H+ + FERULIC-ACID in the cytoplasm. RXN-1104 (EC 2.1.1.68), no gene assigned.
- H+ + NADPH + FERULIC-ACID + OXYGEN-MOLECULE -> NADP + H2O + 5-HYDROXY-FERULIC-ACID in the cytoplasm. RXN-1121, no gene assigned.
- 5-HYDROXY-FERULIC-ACID [cytoplasm] + S-ADENOSYLMETHIONINE [cytoplasm] -> SINAPATE [cytoplasm] + ADENOSYL-HOMO-CYS [cytoplasm] + H+ [vacuole]. RXN-3422 (EC 2.1.1.68), no gene assigned.
- SINAPATE + H2O -> SYRINGALDEHYDE + Acetate in the cytoplasm. HYPO Syringaldehyde biosynthesis, no gene assigned.
- H2O + SYRINGALDEHYDE + NAD -> 2 H+ + Syringic acid + NADH in the cytoplasm. HYPO Syringicacid biosynthesis, no gene assigned.

Subsystem: biosynthesisofphenolics